One subsystem of AGORA2 Citrobacter freundii GTC 09479, a genome-scale metabolic model of Citrobacter freundii GTC 09479, version 2.01: 4 reactions and 6 genes.

- Adenine + 5-Phospho-alpha-D-ribose 1-diphosphate → AMP + Diphosphate in the cytosol. Adenine Phosphoribosyltransferase (EC 2.4.2.7, 2.4.2.8), encoded by apt [WP_003021759.1] or H262_RS02150.
- Guanine + 5-Phospho-alpha-D-ribose 1-diphosphate → GMP + Diphosphate in the cytosol. Guanine Phosphoribosyltransferase (EC 2.4.2.22, 2.4.2.7, 2.4.2.8), encoded by H262_RS09885 or H262_RS20505.
- Hypoxanthine + 5-Phospho-alpha-D-ribose 1-diphosphate → IMP + Diphosphate in the cytosol. Hypoxanthine Phosphoribosyltransferase (Hypoxanthine) (EC 2.4.2.8), encoded by H262_RS09885.
- 5-Phospho-alpha-D-ribose 1-diphosphate + uracil → Diphosphate + UMP in the cytosol. uracil phosphoribosyltransferase (EC 2.4.2.9), encoded by unknown gene and (H262_RS03790 or upp [WP_003037929.1]).

Genes: apt, H262_RS02150, H262_RS09885, H262_RS20505, H262_RS03790, upp

Subsystem: Nucleotide salvage pathway